638617.0 (lanl/friendlyNets): One carbon pool by folate
Organism: Bifidobacterium bohemicum
8 reactions and 6 genes.
The model file names no subsystems; reactions are grouped by the subsystem or pathway that their identifiers have in BiGG, VMH, KEGG or MetaCyc, so a group may be only a fragment of its pathway.

1. 5-methyltetrahydrofolate:NADP+ oxidoreductase, EC 1.5.1.20
   5-Methyltetrahydrofolate + NADP <=> 5-10-Methylenetetrahydrofolate + NADPH + H+  (cytosol)
   Genes: SCB80008.1

2. 5,10-methylenetetrahydrofolate:NADP+ oxidoreductase, EC 1.5.1.5
   NADP + 5-10-Methylenetetrahydrofolate <=> 5-10-Methenyltetrahydrofolate + NADPH  (cytosol)
   Genes: SCB82755.1

3. 5,10-Methenyltetrahydrofolate 5-hydrolase(decyclizing), EC 3.5.4.9
   H2O + 5-10-Methenyltetrahydrofolate <=> H+ + 10-Formyltetrahydrofolate  (cytosol)
   Genes: SCB82755.1

4. S-Aminomethyldihydrolipoylprotein:(6S)-tetrahydrofolate aminomethyltransferase (ammonia-forming), EC 2.1.2.10
   H2O + 5-10-Methenyltetrahydrofolate <=> H+ + 5-Formyltetrahydrofolate  (cytosol)
   Genes: SCB99717.1

5. 5-Formyltetrahydrofolate cyclo-ligase (ADP-forming), EC 6.3.3.2
   5-Formyltetrahydrofolate + ATP => ADP + Phosphate + 5-10-Methenyltetrahydrofolate  (cytosol)
   Genes: SCB95091.1

6. Formate:tetrahydrofolate ligase (ADP-forming), EC 6.3.4.3
   ATP + Formate + Tetrahydrofolate => ADP + Phosphate + 10-Formyltetrahydrofolate  (cytosol)
   Genes: SCB90988.1

7. 5,6,7,8-Tetrahydrofolate:NADP+ oxidoreductase, EC 1.5.1.3
   NADP + Tetrahydrofolate <=> NADPH + H+ + Dihydrofolate  (cytosol)
   Genes: SCC07218.1

8. Dihydrofolate:NADP+ oxidoreductase, EC 1.5.1.3
   Dihydrofolate + NADP <=> Folate + NADPH + H+  (cytosol)
   Genes: SCC07218.1